O-glycan degradation in Bacillus cereus VD048
Subsystem of AGORA2 Bacillus cereus VD048, a genome-scale metabolic model of Bacillus cereus VD048, version 2.01. It holds 5 reactions and 3 genes.

reaction | equation | compartment | EC | gene rule | PMID
GD1b synthase | CMP-N-acetyl-beta-neuraminate(2-) + ganglioside GM1 ⇌ CMP + GD1b + H+ | cytosol | - | IIG_RS03535 | -
GD2 synthase | N-Acetyl-D-galactosaminyl-1,4-beta-N-acetylneuraminyl-2,3-alpha-D- galactosyl-1,4-beta-D-glucosylceramide + CMP-N-acetyl-beta-neuraminate(2-) ⇌ CMP + GD2 + H+ | cytosol | - | IIG_RS03535 | -
GQ1 synthase | CMP-N-acetyl-beta-neuraminate(2-) + GT1a ⇌ CMP + GQ1 + H+ | cytosol | - | IIG_RS03535 | -
GT1b synthase | CMP-N-acetyl-beta-neuraminate(2-) + N-acetylneuraminosyl-D-galactosyl-N-acetyl-D-galactosaminyl-(N-acetylneuraminosyl)-D-galactosyl-D-glucosylceramide dianion ⇌ CMP + GT1b + H+ | cytosol | - | IIG_RS03535 | -
Sialidase, Cytosol (Neu2) | GT1b + H2O → N-acetylneuraminate + GD1b | cytosol | - | IIG_RS09735 or IIG_RS05870 | -

Genes: IIG_RS03535, IIG_RS09735, IIG_RS05870